One subsystem of AGORA2 Staphylococcus aureus M0329, a genome-scale metabolic model of Staphylococcus aureus M0329, version 2.01: 14 reactions and 13 genes.

- D-ribulose 5-phosphate(2-) → 3,4-dihydroxy-2-butanone 4-phosphate + Formate + H+ in the cytosol. 3,4-Dihydroxy-2-butanone-4-phosphate synthase (EC 4.1.99.12), encoded by 1157022.3.1749_6.peg.
- 4-(1-D-Ribitylamino)-5-aminouracil + 3,4-dihydroxy-2-butanone 4-phosphate → 6,7-Dimethyl-8-(1-D-ribityl)lumazine + 2 H2O + phosphate in the cytosol. riboflavin synthase (EC 2.5.1.9), encoded by 1157022.3.1748_8.peg.
- 2 6,7-Dimethyl-8-(1-D-ribityl)lumazine → 4-(1-D-Ribitylamino)-5-aminouracil + Riboflavin in the cytosol. riboflavin synthase (EC 2.5.1.9), encoded by 1157022.3.1750_10.peg.
- ATP + Riboflavin → ADP + FMN + H+ in the cytosol. Riboflavin Kinase (EC 2.7.1.26), encoded by 1157022.3.1254_17_19.peg.
- ATP + FMN + H+ → FAD + Diphosphate in the cytosol. FMN Adenylyltransferase (EC 2.7.7.2), encoded by 1157022.3.1254_17_19.peg.
- FMN + H+ + NADH → Reduced FMN + NAD+ in the cytosol. FMN reductase (EC 1.5.1.29), encoded by SYI_RS05975.
- 2,5-Diamino-6-(ribosylamino)-4-(3H)-pyrimidinone 5-phosphate + H2O + H+ → 5-Amino-6-(5-phosphoribosylamino)uracil + Ammonium in the cytosol. diaminohydroxyphosphoribosylaminopryrimidine deaminase (25drapp) (EC 3.5.4.26), encoded by 1157022.3.1751_2_5.peg.
- 5-Amino-6-(5-phosphoribosylamino)uracil + H+ + NADPH → 5-Amino-6-(5-phosphoribitylamino)uracil + NADP+ in the cytosol. 5-amino-6-(5-phosphoribosylamino)uracil reductase (EC 1.1.1.193), encoded by 1157022.3.1751_2_5.peg.
- 5-Amino-6-(5-phosphoribitylamino)uracil + H2O → 4-(1-D-Ribitylamino)-5-aminouracil + phosphate in the cytosol. pyrimidine phosphatase (EC 3.1.3.-), encoded by 1157022.3.842.peg.
- 4 Fe2+ + 4 H+ + O2 → 4 Fe3+ + 2 H2O in the cytosol. Ferroxidase (EC 1.16.3.1), encoded by SYI_RS14995.
- GTP + 3 H2O → 2,5-Diamino-6-hydroxy-4-(5-phosphoribosylamino)-pyrimidine + Formate + 2 H+ + Diphosphate in the cytosol. GTP cyclohydrolase II (EC 3.5.4.25), encoded by 1157022.3.1749_6.peg.
- 2,5-Diamino-6-hydroxy-4-(5-phosphoribosylamino)-pyrimidine + H2O + H+ → 5-Amino-6-(5-phosphoribosylamino)uracil + Ammonium in the cytosol. diaminohydroxyphosphoribosylaminopyrimidine deaminase (EC 3.5.4.26), encoded by SYI_RS13115 and SYI_RS13115.
- ATP + GTP → AMP + Guanosine 3-diphosphate 5-triphosphate + H+ in the cytosol. GTP diphosphokinase (EC 2.7.6.5), encoded by SYI_RS12470 or (SYI_RS08840 or SYI_RS16790).
- H2O + NMN → phosphate + N-Ribosylnicotinamide in the cytosol. 5-Nucleotidase (dTMP) (EC 3.1.3.35, 3.1.3.5, 3.1.3.89), encoded by SYI_RS17925.

Genes: 1157022.3.1751_2_5.peg, 1157022.3.1749_6.peg, SYI_RS13115, SYI_RS14995, 1157022.3.1254_17_19.peg, SYI_RS05975, SYI_RS12470, SYI_RS08840, SYI_RS16790, SYI_RS17925, 1157022.3.842.peg, 1157022.3.1748_8.peg, 1157022.3.1750_10.peg

Subsystem: Vitamin B2 metabolism